One subsystem of blankName (saracardoso/Metabolic_Models), a genome-scale metabolic model of Homo sapiens: 112 reactions and 8 genes.

- CoA + O-butanoylcarnitine => butyryl-CoA + L-carnitine in the mitochondria. MAR00161 (EC 2.3.1.7), encoded by CRAT or CPT2. PMID 12133002, 4475632, 5810070. Closed in the default model.
- L-carnitine [cytosol] + O-butanoylcarnitine [mitochondria] <=> L-carnitine [mitochondria] + O-butanoylcarnitine [cytosol]. MAR00160, encoded by SLC25A20. PMID 14598172, 18406340, 6361812, 8132483, 1735445, 1988962, 2351134, 2355017, 7892212.
- L-carnitine [mitochondria] + L-octanoylcarnitine [cytosol] <=> L-carnitine [cytosol] + L-octanoylcarnitine [mitochondria]. MAR00162, encoded by SLC25A20. PMID 14598172, 18406340, 6361812, 8132483, 1735445, 1988962, 2351134, 2355017, 7892212.
- L-carnitine [cytosol] + O-propanoylcarnitine [mitochondria] => L-carnitine [mitochondria] + O-propanoylcarnitine [cytosol]. MAR02596, encoded by SLC25A20 or SLC25A29. PMID 14598172, 18406340, 6361812, 8132483, 1735445, 1988962, 2351134, 2355017, 7892212. Closed in the default model.
- CoA + L-octanoylcarnitine <=> L-carnitine + octanoyl-CoA in the mitochondria. MAR00163 (EC 2.3.1.137), encoded by CROT. PMID 1735445, 1988962, 2355017, 6361812, 7892212.
- L-carnitine [mitochondria] + O-acetylcarnitine [cytosol] => L-carnitine [cytosol] + O-acetylcarnitine [mitochondria]. MAR02592, encoded by SLC25A20 or SLC25A29. PMID 14598172, 18406340, 6361812, 8132483, 1735445, 1988962, 2351134, 2355017, 7892212. Closed in the default model.
- dodecanoylcarnitine [mitochondria] + L-carnitine [cytosol] <=> dodecanoylcarnitine [cytosol] + L-carnitine [mitochondria]. MAR02603, encoded by SLC22A9 or SLC22A1 or SLC25A20 or SLC25A29 or SLC22A4.
- CoA + O-acetylcarnitine <=> acetyl-CoA + L-carnitine in the mitochondria. MAR02593 (EC 2.3.1.7), encoded by CRAT or CPT2. PMID 14598172, 2351134, 6361812, 8132483.
- CoA + O-propanoylcarnitine <=> L-carnitine + propanoyl-CoA in the mitochondria. MAR02598 (EC 2.3.1.7), encoded by CRAT or CPT2. PMID 12133002, 4475632, 5810070.
- L-carnitine [mitochondria] + malonyl-carnitin [cytosol] => L-carnitine [cytosol] + malonyl-carnitin [mitochondria]. MAR02600, encoded by SLC22A9 or SLC22A1 or SLC25A20 or SLC25A29 or SLC22A4. PMID 14598172, 18406340, 6361812, 8132483, 1735445, 1988962, 2351134, 2355017, 7892212. Closed in the default model.
- L-carnitine [cytosol] + tridecanoylcarnitine [mitochondria] => L-carnitine [mitochondria] + tridecanoylcarnitine [cytosol]. MAR02606, encoded by SLC22A9 or SLC22A1 or SLC25A20 or SLC25A29 or SLC22A4. Closed in the default model.
- CoA + dodecanoylcarnitine <=> lauroyl-CoA + L-carnitine in the mitochondria. MAR02604 (EC 2.3.1.7), encoded by CRAT or CPT2.
- (9E)-tetradecenoyl-CoA + L-carnitine <=> CoA + tetradecenoylcarnitine(5) in the mitochondria. MAR02613 (EC 2.3.1.7), encoded by CRAT or CPT2.
- L-carnitine [cytosol] + tetradecenoylcarnitine(5) [mitochondria] => L-carnitine [mitochondria] + tetradecenoylcarnitine(5) [cytosol]. MAR02612, encoded by SLC22A9 or SLC22A1 or SLC25A20 or SLC25A29 or SLC22A4. Closed in the default model.
- L-carnitine [cytosol] + tetradecenoylcarnitine(7) [mitochondria] <=> L-carnitine [mitochondria] + tetradecenoylcarnitine(7) [cytosol]. MAR02616, encoded by SLC22A9 or SLC22A1 or SLC25A20 or SLC25A29 or SLC22A4.
- (7Z)-tetradecenoyl-CoA + L-carnitine <=> CoA + tetradecenoylcarnitine(7) in the mitochondria. MAR02618 (EC 2.3.1.7), encoded by CRAT or CPT2.
- 5-tetradecenoyl-CoA + L-carnitine => CoA + tetradecenoylcarnitine(9) in the mitochondria. MAR02622 (EC 2.3.1.7), encoded by CRAT or CPT2. Closed in the default model.
- L-carnitine [cytosol] + tetradecenoylcarnitine(9) [mitochondria] => L-carnitine [mitochondria] + tetradecenoylcarnitine(9) [cytosol]. MAR02621, encoded by SLC22A9 or SLC22A1 or SLC25A20 or SLC25A29 or SLC22A4. Closed in the default model.
- CoA + pentadecanoylcarnitine <=> L-carnitine + pentadecanoyl-CoA in the mitochondria. MAR02625 (EC 2.3.1.7), encoded by CRAT or CPT2.
- L-carnitine [cytosol] + L-palmitoylcarnitine [mitochondria] <=> L-carnitine [mitochondria] + L-palmitoylcarnitine [cytosol]. MAR02629, encoded by SLC22A9 or SLC22A1 or SLC25A20 or SLC25A29 or SLC22A4. PMID 14598172, 18406340, 6361812, 8132483, 1735445, 1988962, 2351134, 2355017, 7892212, 9399886.
- 7-hexadecenoyl-CoA + L-carnitine => CoA + hexadecenoylcarnitine(9) in the mitochondria. MAR02635 (EC 2.3.1.7), encoded by CRAT or CPT2. Closed in the default model.
- hexadecenoylcarnitine(9) [mitochondria] + L-carnitine [cytosol] => hexadecenoylcarnitine(9) [cytosol] + L-carnitine [mitochondria]. MAR02634, encoded by SLC22A9 or SLC22A1 or SLC25A20 or SLC25A29 or SLC22A4. Closed in the default model.
- CoA + palmitoleoyl-carnitine <=> L-carnitine + palmitoleoyl-CoA in the mitochondria. MAR02640 (EC 2.3.1.7), encoded by CRAT or CPT2. PMID 1735445, 1988962, 2355017, 6361812, 7892212.
- CoA + heptadecanoylcarnitine <=> heptadecanoyl-CoA + L-carnitine in the mitochondria. MAR02646 (EC 2.3.1.7), encoded by CRAT or CPT2.
- (10Z)-heptadecenoyl-CoA + L-carnitine => CoA + heptadecenoylcarnitine(7) in the mitochondria. MAR02650 (EC 2.3.1.7), encoded by CRAT or CPT2. Closed in the default model.
- heptadecenoylcarnitine(7) [mitochondria] + L-carnitine [cytosol] => heptadecenoylcarnitine(7) [cytosol] + L-carnitine [mitochondria]. MAR02649, encoded by SLC22A9 or SLC22A1 or SLC25A20 or SLC25A29 or SLC22A4. Closed in the default model.
- 9-heptadecenoyl-CoA + L-carnitine => CoA + heptadecenoylcarnitine(8) in the mitochondria. MAR02653 (EC 2.3.1.7), encoded by CRAT or CPT2. Closed in the default model.
- heptadecenoylcarnitine(8) [mitochondria] + L-carnitine [cytosol] => heptadecenoylcarnitine(8) [cytosol] + L-carnitine [mitochondria]. MAR02652, encoded by SLC22A9 or SLC22A1 or SLC25A20 or SLC25A29 or SLC22A4. Closed in the default model.
- CoA + stearoylcarnitine <=> L-carnitine + stearoyl-CoA in the mitochondria. MAR02656 (EC 2.3.1.7), encoded by CRAT or CPT2.
- (13Z)-octadecenoyl-CoA + L-carnitine <=> CoA + octadecenoylcarnitine(5) in the mitochondria. MAR02659 (EC 2.3.1.7), encoded by CRAT or CPT2.
- L-carnitine [cytosol] + octadecenoylcarnitine(5) [mitochondria] => L-carnitine [mitochondria] + octadecenoylcarnitine(5) [cytosol]. MAR02658, encoded by SLC22A9 or SLC22A1 or SLC25A20 or SLC25A29 or SLC22A4. Closed in the default model.
- (9E)-octadecenoylcarnitine [cytosol] + L-carnitine [mitochondria] => (9E)-octadecenoylcarnitine [mitochondria] + L-carnitine [cytosol]. MAR02667, encoded by SLC22A9 or SLC22A1 or SLC25A20 or SLC25A29 or SLC22A4. Closed in the default model.
- (9E)-octadecenoyl-CoA + L-carnitine <=> (9E)-octadecenoylcarnitine + CoA in the mitochondria. MAR02668 (EC 2.3.1.7), encoded by CRAT or CPT2.
- L-carnitine [cytosol] + tetradecanoylcarnitine [mitochondria] => L-carnitine [mitochondria] + tetradecanoylcarnitine [cytosol]. MAR02609, encoded by SLC22A9 or SLC22A1 or SLC25A20 or SLC25A29 or SLC22A4. Closed in the default model.
- L-carnitine [cytosol] + octadecenoylcarnitine(11) [mitochondria] <=> L-carnitine [mitochondria] + octadecenoylcarnitine(11) [cytosol]. MAR02670, encoded by SLC22A9 or SLC22A1 or SLC25A20 or SLC25A29 or SLC22A4.
- (7Z)-octadecenoyl-CoA + L-carnitine <=> CoA + octadecenoylcarnitine(11) in the mitochondria. MAR02671 (EC 2.3.1.7), encoded by CRAT or CPT2.
- (6Z,9Z)-octadecadienoylcarnitine [cytosol] + L-carnitine [mitochondria] => (6Z,9Z)-octadecadienoylcarnitine [mitochondria] + L-carnitine [cytosol]. MAR02673, encoded by SLC22A9 or SLC22A1 or SLC25A20 or SLC25A29 or SLC22A4. Closed in the default model.
- (6Z,9Z)-octadecadienoyl-CoA + L-carnitine <=> (6Z,9Z)-octadecadienoylcarnitine + CoA in the mitochondria. MAR02674 (EC 2.3.1.7), encoded by CRAT or CPT2.
- L-carnitine [cytosol] + pentadecanoylcarnitine [mitochondria] => L-carnitine [mitochondria] + pentadecanoylcarnitine [cytosol]. MAR02624, encoded by SLC22A9 or SLC22A1 or SLC25A20 or SLC25A29 or SLC22A4. Closed in the default model.
- CoA + eicosanoylcarnitine <=> eicosanoyl-CoA + L-carnitine in the mitochondria. MAR02680 (EC 2.3.1.7), encoded by CRAT or CPT2.
- eicosenoylcarnitine(7) [mitochondria] + L-carnitine [cytosol] <=> eicosenoylcarnitine(7) [cytosol] + L-carnitine [mitochondria]. MAR02682, encoded by SLC22A9 or SLC22A1 or SLC25A20 or SLC25A29 or SLC22A4.
- (13Z)-eicosenoyl-CoA + L-carnitine <=> CoA + eicosenoylcarnitine(7) in the mitochondria. MAR02683 (EC 2.3.1.7), encoded by CRAT or CPT2.
- (11Z)-eicosenoyl-CoA + L-carnitine => CoA + eicosenoylcarnitine(9) in the mitochondria. MAR02686 (EC 2.3.1.7), encoded by CRAT or CPT2. Closed in the default model.
- eicosenoylcarnitine(9) [mitochondria] + L-carnitine [cytosol] => eicosenoylcarnitine(9) [cytosol] + L-carnitine [mitochondria]. MAR02685, encoded by SLC22A9 or SLC22A1 or SLC25A20 or SLC25A29 or SLC22A4. Closed in the default model.
- eicosenoylcarnitine(11) [mitochondria] + L-carnitine [cytosol] <=> eicosenoylcarnitine(11) [cytosol] + L-carnitine [mitochondria]. MAR02688, encoded by SLC22A9 or SLC22A1 or SLC25A20 or SLC25A29 or SLC22A4.
- 9-eicosenoyl-CoA + L-carnitine <=> CoA + eicosenoylcarnitine(11) in the mitochondria. MAR02689 (EC 2.3.1.7), encoded by CRAT or CPT2.
- (8Z,11Z)-eicosadienoylcarnitine [cytosol] + L-carnitine [mitochondria] <=> (8Z,11Z)-eicosadienoylcarnitine [mitochondria] + L-carnitine [cytosol]. MAR02691, encoded by SLC22A9 or SLC22A1 or SLC25A20 or SLC25A29 or SLC22A4.
- (8Z,11Z)-eicosadienoyl-CoA + L-carnitine <=> (8Z,11Z)-eicosadienoylcarnitine + CoA in the mitochondria. MAR02692 (EC 2.3.1.7), encoded by CRAT or CPT2.
- L-carnitine [cytosol] + palmitoleoyl-carnitine [mitochondria] => L-carnitine [mitochondria] + palmitoleoyl-carnitine [cytosol]. MAR02638, encoded by SLC22A9 or SLC22A1 or SLC25A20 or SLC25A29 or SLC22A4. PMID 14598172, 18406340, 6361812, 8132483, 1735445, 1988962, 2351134, 2355017, 7892212. Closed in the default model.
- (5Z,8Z,11Z)-eicosatrienoylcarnitine [cytosol] + L-carnitine [mitochondria] <=> (5Z,8Z,11Z)-eicosatrienoylcarnitine [mitochondria] + L-carnitine [cytosol]. MAR02695, encoded by SLC22A9 or SLC22A1 or SLC25A20 or SLC25A29 or SLC22A4.
- (5Z,8Z,11Z)-eicosatrienoyl-CoA + L-carnitine <=> (5Z,8Z,11Z)-eicosatrienoylcarnitine + CoA in the mitochondria. MAR02697 (EC 2.3.1.7), encoded by CRAT or CPT2.
- heptadecanoylcarnitine [mitochondria] + L-carnitine [cytosol] => heptadecanoylcarnitine [cytosol] + L-carnitine [mitochondria]. MAR02644, encoded by SLC22A9 or SLC22A1 or SLC25A20 or SLC25A29 or SLC22A4. Closed in the default model.
- heneicosanoylcarnitine [mitochondria] + L-carnitine [cytosol] <=> heneicosanoylcarnitine [cytosol] + L-carnitine [mitochondria]. MAR02700, encoded by SLC22A9 or SLC22A1 or SLC25A20 or SLC25A29 or SLC22A4.
- CoA + heneicosanoylcarnitine <=> heneicosanoyl-CoA + L-carnitine in the mitochondria. MAR02701 (EC 2.3.1.7), encoded by CRAT or CPT2.
- docosanoylcarnitine [mitochondria] + L-carnitine [cytosol] <=> docosanoylcarnitine [cytosol] + L-carnitine [mitochondria]. MAR02703, encoded by SLC22A9 or SLC22A1 or SLC25A20 or SLC25A29 or SLC22A4.
- CoA + docosanoylcarnitine <=> docosanoyl-CoA + L-carnitine in the mitochondria. MAR02704 (EC 2.3.1.7), encoded by CRAT or CPT2.
- docosenoylcarnitine [mitochondria] + L-carnitine [cytosol] <=> docosenoylcarnitine [cytosol] + L-carnitine [mitochondria]. MAR02706, encoded by SLC22A9 or SLC22A1 or SLC25A20 or SLC25A29 or SLC22A4.
- (13Z)-docosenoyl-CoA + L-carnitine <=> CoA + docosenoylcarnitine in the mitochondria. MAR02707 (EC 2.3.1.7), encoded by CRAT or CPT2.
- docosenoylcarnitine(11) [mitochondria] + L-carnitine [cytosol] <=> docosenoylcarnitine(11) [cytosol] + L-carnitine [mitochondria]. MAR02709, encoded by SLC22A9 or SLC22A1 or SLC25A20 or SLC25A29 or SLC22A4.
- (11Z)-docosenoyl-CoA + L-carnitine <=> CoA + docosenoylcarnitine(11) in the mitochondria. MAR02710 (EC 2.3.1.7), encoded by CRAT or CPT2.
- (6Z,9Z,12Z,15Z)-octadecatetraenoylcarnitine [cytosol] + L-carnitine [mitochondria] => (6Z,9Z,12Z,15Z)-octadecatetraenoylcarnitine [mitochondria] + L-carnitine [cytosol]. MAR02715, encoded by SLC22A9 or SLC22A1 or SLC25A20 or SLC25A29 or SLC22A4. Closed in the default model.
- (6Z,9Z,12Z,15Z)-octadecatetraenoyl-CoA + L-carnitine <=> (6Z,9Z,12Z,15Z)-octadecatetraenoylcarnitine + CoA in the mitochondria. MAR02716 (EC 2.3.1.7), encoded by CRAT or CPT2.
- L-carnitine [cytosol] + stearoylcarnitine [mitochondria] => L-carnitine [mitochondria] + stearoylcarnitine [cytosol]. MAR02655, encoded by SLC22A9 or SLC22A1 or SLC25A20 or SLC25A29 or SLC22A4. Closed in the default model.
- (8Z,11Z,14Z,17Z)-eicosatetraenoylcarnitine [cytosol] + L-carnitine [mitochondria] => (8Z,11Z,14Z,17Z)-eicosatetraenoylcarnitine [mitochondria] + L-carnitine [cytosol]. MAR02718, encoded by SLC22A9 or SLC22A1 or SLC25A20 or SLC25A29 or SLC22A4. Closed in the default model.
- (8Z,11Z,14Z,17Z)-eicosatetraenoyl-CoA + L-carnitine <=> (8Z,11Z,14Z,17Z)-eicosatetraenoylcarnitine + CoA in the mitochondria. MAR02719 (EC 2.3.1.7), encoded by CRAT or CPT2.
- L-carnitine [cytosol] + octadecenoylcarnitine(7) [mitochondria] => L-carnitine [mitochondria] + octadecenoylcarnitine(7) [cytosol]. MAR02661, encoded by SLC22A9 or SLC22A1 or SLC25A20 or SLC25A29 or SLC22A4. Closed in the default model.
- (5Z,8Z,11Z,14Z,17Z)-eicosapentaenoylcarnitine [cytosol] + L-carnitine [mitochondria] <=> (5Z,8Z,11Z,14Z,17Z)-eicosapentaenoylcarnitine [mitochondria] + L-carnitine [cytosol]. MAR02722, encoded by SLC22A9 or SLC22A1 or SLC25A20 or SLC25A29 or SLC22A4.
- L-carnitine [cytosol] + L-oleoylcarnitine [mitochondria] => L-carnitine [mitochondria] + L-oleoylcarnitine [cytosol]. MAR02664, encoded by SLC22A9 or SLC22A1 or SLC25A20 or SLC25A29 or SLC22A4. PMID 14598172, 18406340, 6361812, 8132483, 1735445, 1988962, 2351134, 2355017, 7892212. Closed in the default model.
- (5Z,8Z,11Z,14Z,17Z)-eicosapentaenoyl-CoA + L-carnitine => (5Z,8Z,11Z,14Z,17Z)-eicosapentaenoylcarnitine + CoA in the mitochondria. MAR02724 (EC 2.3.1.7), encoded by CRAT or CPT2. Closed in the default model.
- (7Z,10Z,13Z,16Z,19Z)-docosapentaenoylcarnitine [cytosol] + L-carnitine [mitochondria] => (7Z,10Z,13Z,16Z,19Z)-docosapentaenoylcarnitine [mitochondria] + L-carnitine [cytosol]. MAR02727, encoded by SLC22A9 or SLC22A1 or SLC25A20 or SLC25A29 or SLC22A4. Closed in the default model.
- (7Z,10Z,13Z,16Z,19Z)-docosapentaenoyl-CoA + L-carnitine <=> (7Z,10Z,13Z,16Z,19Z)-docosapentaenoylcarnitine + CoA in the mitochondria. MAR02729 (EC 2.3.1.7), encoded by CRAT or CPT2.
- L-carnitine [cytosol] + nonadecanoylcarnitine [mitochondria] => L-carnitine [mitochondria] + nonadecanoylcarnitine [cytosol]. MAR02676, encoded by SLC22A9 or SLC22A1 or SLC25A20 or SLC25A29 or SLC22A4. Closed in the default model.
- (4Z,7Z,10Z,13Z,16Z,19Z)-docosahexaenoyl-CoA + L-carnitine <=> CoA + docosahexaenoylcarnitine in the mitochondria. MAR02732 (EC 2.3.1.7), encoded by CRAT or CPT2.
- docosahexaenoylcarnitine [mitochondria] + L-carnitine [cytosol] => docosahexaenoylcarnitine [cytosol] + L-carnitine [mitochondria]. MAR02731, encoded by SLC22A9 or SLC22A1 or SLC25A20 or SLC25A29 or SLC22A4. Closed in the default model.
- (11Z,14Z,17Z)-eicosatrienoylcarnitine [cytosol] + L-carnitine [mitochondria] <=> (11Z,14Z,17Z)-eicosatrienoylcarnitine [mitochondria] + L-carnitine [cytosol]. MAR02734, encoded by SLC22A9 or SLC22A1 or SLC25A20 or SLC25A29 or SLC22A4.
- (11Z,14Z,17Z)-eicosatrienoyl-CoA + L-carnitine <=> (11Z,14Z,17Z)-eicosatrienoylcarnitine + CoA in the mitochondria. MAR02735 (EC 2.3.1.7), encoded by CRAT or CPT2.
- eicosanoylcarnitine [mitochondria] + L-carnitine [cytosol] => eicosanoylcarnitine [cytosol] + L-carnitine [mitochondria]. MAR02679, encoded by SLC22A9 or SLC22A1 or SLC25A20 or SLC25A29 or SLC22A4. Closed in the default model.
- 13,16,19-docosatrienoylcarnitine [cytosol] + L-carnitine [mitochondria] <=> 13,16,19-docosatrienoylcarnitine [mitochondria] + L-carnitine [cytosol]. MAR02737, encoded by SLC22A9 or SLC22A1 or SLC25A20 or SLC25A29 or SLC22A4.
- 13,16,19-docosatrienoyl-CoA + L-carnitine <=> 13,16,19-docosatrienoylcarnitine + CoA in the mitochondria. MAR02738 (EC 2.3.1.7), encoded by CRAT or CPT2.
- L-carnitine [cytosol] + octadecatrienoylcarnitine [mitochondria] => L-carnitine [mitochondria] + octadecatrienoylcarnitine [cytosol]. MAR02712, encoded by SLC22A9 or SLC22A1 or SLC25A20 or SLC25A29 or SLC22A4. Closed in the default model.
- 10,13,16,19-docosatetraenoylcarnitine [cytosol] + L-carnitine [mitochondria] <=> 10,13,16,19-docosatetraenoylcarnitine [mitochondria] + L-carnitine [cytosol]. MAR02740, encoded by SLC22A9 or SLC22A1 or SLC25A20 or SLC25A29 or SLC22A4.
- 10,13,16,19-docosatetraenoyl-CoA + L-carnitine <=> 10,13,16,19-docosatetraenoylcarnitine + CoA in the mitochondria. MAR02741 (EC 2.3.1.7), encoded by CRAT or CPT2.
- L-carnitine [cytosol] + linoleic-carnitine [mitochondria] => L-carnitine [mitochondria] + linoleic-carnitine [cytosol]. MAR02744, encoded by SLC22A9 or SLC22A1 or SLC25A20 or SLC25A29 or SLC22A4. Closed in the default model.
- CoA + gamma-linolenoylcarnitine <=> gamma-linolenoyl-CoA + L-carnitine in the mitochondria. MAR02750 (EC 2.3.1.7), encoded by CRAT or CPT2.
- CoA + eicosatrienoylcarnitine <=> dihomo-gamma-linolenoyl-CoA + L-carnitine in the mitochondria. MAR02754 (EC 2.3.1.7), encoded by CRAT or CPT2.
- arachidonyl-carnitine [mitochondria] + L-carnitine [cytosol] <=> arachidonyl-carnitine [cytosol] + L-carnitine [mitochondria]. MAR02757, encoded by SLC22A9 or SLC22A1 or SLC25A20 or SLC25A29 or SLC22A4.
- (7Z,10Z,13Z,16Z)-docosatetraenoyl-CoA + L-carnitine <=> CoA + ocosatetraenoylcarnitine in the mitochondria. MAR02761 (EC 2.3.1.7), encoded by CRAT or CPT2.
- L-carnitine [cytosol] + ocosatetraenoylcarnitine [mitochondria] => L-carnitine [mitochondria] + ocosatetraenoylcarnitine [cytosol]. MAR02760, encoded by SLC22A9 or SLC22A1 or SLC25A20 or SLC25A29 or SLC22A4. Closed in the default model.
- (4Z,7Z,10Z,13Z,16Z)-docosapentaenoylcarnitine [cytosol] + L-carnitine [mitochondria] => (4Z,7Z,10Z,13Z,16Z)-docosapentaenoylcarnitine [mitochondria] + L-carnitine [cytosol]. MAR02764, encoded by SLC22A9 or SLC22A1 or SLC25A20 or SLC25A29 or SLC22A4. Closed in the default model.
- (4Z,7Z,10Z,13Z,16Z)-docosapentaenoyl-CoA + L-carnitine <=> (4Z,7Z,10Z,13Z,16Z)-docosapentaenoylcarnitine + CoA in the mitochondria. MAR02766 (EC 2.3.1.7), encoded by CRAT or CPT2.
- gamma-linolenoylcarnitine [mitochondria] + L-carnitine [cytosol] => gamma-linolenoylcarnitine [cytosol] + L-carnitine [mitochondria]. MAR02748, encoded by SLC22A9 or SLC22A1 or SLC25A20 or SLC25A29 or SLC22A4. Closed in the default model.
- eicosadienoylcarnitine [mitochondria] + L-carnitine [cytosol] <=> eicosadienoylcarnitine [cytosol] + L-carnitine [mitochondria]. MAR02769, encoded by SLC22A9 or SLC22A1 or SLC25A20 or SLC25A29 or SLC22A4.
- (11Z,14Z)-eicosadienoyl-CoA + L-carnitine <=> CoA + eicosadienoylcarnitine in the mitochondria. MAR02770 (EC 2.3.1.7), encoded by CRAT or CPT2.
- (13Z,16Z)-docosadienoylcarnitine [cytosol] + L-carnitine [mitochondria] <=> (13Z,16Z)-docosadienoylcarnitine [mitochondria] + L-carnitine [cytosol]. MAR02772, encoded by SLC22A9 or SLC22A1 or SLC25A20 or SLC25A29 or SLC22A4.
- (13Z,16Z)-docosadienoyl-CoA + L-carnitine <=> (13Z,16Z)-docosadienoylcarnitine + CoA + H+ in the mitochondria. MAR02773 (EC 2.3.1.7), encoded by CRAT or CPT2.
- eicosatrienoylcarnitine [mitochondria] + L-carnitine [cytosol] => eicosatrienoylcarnitine [cytosol] + L-carnitine [mitochondria]. MAR02753, encoded by SLC22A9 or SLC22A1 or SLC25A20 or SLC25A29 or SLC22A4. Closed in the default model.
- 10,13,16-docosatrienoylcarnitine [cytosol] + L-carnitine [mitochondria] <=> 10,13,16-docosatrienoylcarnitine [mitochondria] + L-carnitine [cytosol]. MAR02775, encoded by SLC22A9 or SLC22A1 or SLC25A20 or SLC25A29 or SLC22A4.
- 10,13,16-docosatrienoyl-CoA + L-carnitine <=> 10,13,16-docosatrienoylcarnitine + CoA in the mitochondria. MAR02776 (EC 2.3.1.7), encoded by CRAT or CPT2.
- 2,6-dimethylheptanoyl-carnitine [cytosol] + L-carnitine [mitochondria] <=> 2,6-dimethylheptanoyl-carnitine [mitochondria] + L-carnitine [cytosol]. MAR08418, no gene assigned.
- 2(S),6-dimethyl-heptanoyl-CoA + L-carnitine <=> 2,6-dimethylheptanoyl-carnitine + CoA in the mitochondria. MAR08417, no gene assigned.
- 4(R),8-dimethyl-nonanoyl-CoA + L-carnitine <=> 4,8-dimethylnonanoylcarnitine + CoA in the mitochondria. MAR03519, no gene assigned.
- 4,8-dimethylnonanoylcarnitine [cytosol] + L-carnitine [mitochondria] => 4,8-dimethylnonanoylcarnitine [mitochondria] + L-carnitine [cytosol]. MAR03520, no gene assigned. Closed in the default model.
- CoA + malonyl-carnitin => L-carnitine + malonyl-CoA in the mitochondria. MAR02601 (EC 2.3.1.7), encoded by CRAT or CPT2. PMID 1735445, 1988962, 2355017, 6361812, 7892212. Closed in the default model.
- CoA + tridecanoylcarnitine => L-carnitine + tridecanoyl-CoA in the mitochondria. MAR02607 (EC 2.3.1.7), encoded by CRAT or CPT2. Closed in the default model.
- CoA + tetradecanoylcarnitine => L-carnitine + myristoyl-CoA in the mitochondria. MAR02610 (EC 2.3.1.7), encoded by CRAT or CPT2. Closed in the default model.
- CoA + L-palmitoylcarnitine => L-carnitine + palmitoyl-CoA in the mitochondria. MAR02630 (EC 2.3.1.7), encoded by CRAT or CPT2. PMID 1735445, 1988962, 2355017, 6361812, 7892212, 7711730. Closed in the default model.
- CoA + octadecenoylcarnitine(7) => cis-vaccenoyl-CoA + L-carnitine in the mitochondria. MAR02662 (EC 2.3.1.7), encoded by CRAT or CPT2. Closed in the default model.
- CoA + L-oleoylcarnitine => L-carnitine + oleoyl-CoA in the mitochondria. MAR02665 (EC 2.3.1.7), encoded by CRAT or CPT2. PMID 1735445, 1988962, 2355017, 6361812, 7892212. Closed in the default model.
- CoA + nonadecanoylcarnitine => L-carnitine + nonadecanoyl-CoA in the mitochondria. MAR02677 (EC 2.3.1.7), encoded by CRAT or CPT2. Closed in the default model.
- CoA + octadecatrienoylcarnitine => L-carnitine + linolenoyl-CoA in the mitochondria. MAR02713 (EC 2.3.1.7), encoded by CRAT or CPT2. Closed in the default model.
- CoA + linoleic-carnitine => L-carnitine + linoleoyl-CoA in the mitochondria. MAR02745 (EC 2.3.1.7), encoded by CRAT or CPT2.
- arachidonyl-carnitine + CoA => arachidonyl-CoA + L-carnitine in the mitochondria. MAR02758 (EC 2.3.1.7), encoded by CRAT or CPT2. Closed in the default model.

Genes: SLC25A20, CRAT, CPT2, CROT, SLC25A29, SLC22A9, SLC22A1, SLC22A4

Subsystem: Carnitine shuttle (mitochondrial)